# Glyoxylate and dicarboxylate metabolism - Bacillus sp. SDLI1
KEGG pathway bacs00630
Organism: Bacillus sp. SDLI1 (Prokaryotes > Bacteria > Bacilli > Bacillus)
The steps and any description are KEGG's general ones. This genome's genes are matched to them by orthology.
Class: Metabolism > Carbohydrate metabolism

Glyoxylate cycle (module M00012, partly present)
1. Acetyl-CoA + Oxaloacetate <=> Citrate. Citrate + CoA <=> Acetyl-CoA + H2O + Oxaloacetate (R00351, EC 2.3.3.1). Catalysed by citrate synthase: AUL54_18630, AUL54_05760, AUL54_16685.
2. Citrate <=> cis-Aconitate. Citrate <=> cis-Aconitate + H2O (R01325, EC 4.2.1.3). Catalysed by aconitate hydratase: AUL54_01610.
3. cis-Aconitate <=> Isocitrate. Isocitrate <=> cis-Aconitate + H2O (R01900, EC 4.2.1.3). Catalysed by aconitate hydratase: AUL54_01610.
4. Isocitrate => Glyoxylate. Reaction R00479. No gene is listed for this step.
5. Acetyl-CoA + Glyoxylate => (S)-Malate. Reaction R00472 or R00473 then R10612. No gene is listed for this step.
6. (S)-Malate <=> Oxaloacetate. (S)-Malate + NAD+ <=> Oxaloacetate + NADH + H+ (R00342, EC 1.1.1.37). Catalysed by malate dehydrogenase: AUL54_16695.

Further reactions
Acetyl-CoA => Acetoacetyl-CoA. 2 Acetyl-CoA <=> CoA + Acetoacetyl-CoA (R00238, EC 2.3.1.9). Catalysed by acetyl-CoA C-acetyltransferase: AUL54_18615, AUL54_05335.
(2S)-Ethylmalonyl-CoA <=> (2R)-Ethylmalonyl-CoA (R09979, EC 5.1.99.1). Catalysed by methylmalonyl-CoA/ethylmalonyl-CoA epimerase: AUL54_18725.
Propanoyl-CoA => (S)-Methylmalonyl-CoA. ATP + Propanoyl-CoA + HCO3- <=> ADP + Orthophosphate + (S)-Methylmalonyl-CoA (R01859, EC 6.4.1.3). Catalysed by propionyl-CoA carboxylase beta subunit: AUL54_18730.
(S)-Methylmalonyl-CoA => (R)-Methylmalonyl-CoA. (R)-Methylmalonyl-CoA <=> (S)-Methylmalonyl-CoA (R02765, EC 5.1.99.1). Catalysed by methylmalonyl-CoA/ethylmalonyl-CoA epimerase: AUL54_18725.
Glycolate + Oxygen <=> Glyoxylate + Hydrogen peroxide (R00475, EC 1.1.3.15). Catalysed by glycolate dehydrogenase FAD-linked subunit: AUL54_16900; glycolate dehydrogenase iron-sulfur subunit: AUL54_16895.
Hydrogen peroxide => Oxygen. 2 Hydrogen peroxide <=> Oxygen + 2 H2O (R00009, EC 1.11.1.6). Catalysed by catalase: AUL54_11665, AUL54_11775, AUL54_06070.
Glycine => L-Serine. 5,10-Methylenetetrahydrofolate + Glycine + H2O <=> Tetrahydrofolate + L-Serine (R00945, EC 2.1.2.1). Catalysed by glycine hydroxymethyltransferase: AUL54_12620.
Hydroxypyruvate => D-Glycerate. D-Glycerate + NAD+ <=> Hydroxypyruvate + NADH + H+ (R01388, EC 1.1.1.81). Catalysed by glyoxylate/hydroxypyruvate/2-ketogluconate reductase: AUL54_13645.
Hydroxypyruvate => D-Glycerate. D-Glycerate + NADP+ <=> Hydroxypyruvate + NADPH + H+ (R01392, EC 1.1.1.79, 1.1.1.81). Catalysed by glyoxylate/hydroxypyruvate/2-ketogluconate reductase: AUL54_13645.
Glycine => Ammonia. Glycine + Tetrahydrofolate + NAD+ <=> 5,10-Methylenetetrahydrofolate + Ammonia + CO2 + NADH + H+ (R01221, EC 1.4.1.27). Catalysed by glycine cleavage system P protein (glycine dehydrogenase) subunit 1: AUL54_18395; glycine cleavage system P protein (glycine dehydrogenase) subunit 2: AUL54_18400; dihydrolipoyl dehydrogenase: AUL54_18670, acoL (AUL54_06720), AUL54_03315; glycine cleavage system T protein (aminomethyltransferase): AUL54_18390; glycine cleavage system H protein: AUL54_14650.
Oxalate => Formate. Oxalate <=> Formate + CO2 (R00522, EC 4.1.1.2). Catalysed by oxalate decarboxylase: AUL54_14420, AUL54_19485.
Formate <=> CO2. Formate + NAD+ <=> H+ + CO2 + NADH (R00519, EC 1.17.1.9). Catalysed by formate dehydrogenase major subunit: AUL54_04485, AUL54_17655.
Glycolate <=> Glyoxylate. Glycolate + NADP+ <=> Glyoxylate + NADPH + H+ (R00465, EC 1.1.1.79). Catalysed by glyoxylate/hydroxypyruvate/2-ketogluconate reductase: AUL54_13645.
Glycolate => Glyoxylate. Glycolate + Acceptor <=> Glyoxylate + Reduced acceptor (R00476, EC 1.1.99.14). Catalysed by glycolate dehydrogenase FAD-linked subunit: AUL54_16900; glycolate dehydrogenase iron-sulfur subunit: AUL54_16895.
L-Glutamate => L-Glutamine. ATP + L-Glutamate + Ammonia <=> ADP + Orthophosphate + L-Glutamine (R00253, EC 6.3.1.2). Catalysed by glutamine synthetase: AUL54_01860.
Acetate => Acetyl-CoA. ATP + Acetate + CoA <=> AMP + Diphosphate + Acetyl-CoA (R00235, EC 6.2.1.1). Catalysed by acetyl-CoA synthetase: AUL54_16400, AUL54_16535.
N-Formylderivatives => Formate. 10-Formyltetrahydrofolate + H2O <=> Formate + Tetrahydrofolate (R00944, EC 3.5.1.10). Catalysed by formyltetrahydrofolate deformylase: AUL54_04075.
meso-Tartaric acid <=> 2-Hydroxy-3-oxosuccinate. meso-Tartaric acid + NAD+ <=> 2-Hydroxy-3-oxosuccinate + NADH + H+ (R02545, EC 1.1.1.93). Catalysed by tartrate dehydrogenase/decarboxylase / D-malate dehydrogenase: AUL54_07765.
(R,R)-Tartaric acid <=> 2-Hydroxy-3-oxosuccinate. (R,R)-Tartaric acid + NAD+ <=> 2-Hydroxy-3-oxosuccinate + NADH + H+ (R06180, EC 1.1.1.93). Catalysed by tartrate dehydrogenase/decarboxylase / D-malate dehydrogenase: AUL54_07765.

Modules complete in this genome
Glycine cleavage system (M00621)
